Citrate cycle (TCA cycle) in an organism or community that the file does not name
Subsystem of 13568_2018_635_MOESM2_ESM (zoey-rw/soil_microbe_GEMs), a genome-scale metabolic model of an organism or community that the file does not name. It holds 8 reactions and 8 genes.
The model file names no subsystems; reactions are grouped by the subsystem or pathway that their identifiers have in BiGG, VMH, KEGG or MetaCyc, so a group may be only a fragment of its pathway.

1. (S)-malate:NAD + oxidoreductase (R00342), EC 1.1.1.37, 1.1.1.299
   NAD + L-Malate <=> H+ + NADH + Oxaloacetate  (cytoplasm)
   Genes: Nmar_0338 or Nmar_0676

2. acetyl-CoA:oxaloacetate C-acetyltransferase (thioester-hydrolysing) (R00351), EC 2.3.3.1, 2.3.3.3
   H2O + Acetyl-CoA + Oxaloacetate => CoA + Citrate  (cytoplasm)
   Genes: Nmar_1099

3. citrate hydro-lyase (cis-aconitate-forming) (R01325), EC 4.2.1.3, 4.2.1.4
   Citrate <=> H2O + cis-Aconitate  (cytoplasm)
   Genes: Nmar_1482

4. isocitrate hydro-lyase (cis-aconitate-forming) (R01900), EC 4.2.1.3
   Isocitrate <=> H2O + cis-Aconitate  (cytoplasm)
   Genes: Nmar_1482

5. Succinate:CoA ligase (ADP-forming) (R00405), EC 6.2.1.5
   ATP + CoA + Succinate <=> Phosphate + ADP + Succinyl-CoA  (cytoplasm)
   Genes: Nmar_1123 and Nmar_1124

6. 2-oxoglutarate:ferredoxin oxidoreductase (decarboxylating) (R01197), EC 1.2.7.3
   CoA + 2-Oxoglutarate + 2 Oxidizedferredoxin => CO2 + 2 H+ + Succinyl-CoA + 2 Reducedferredoxin  (cytoplasm)
   Genes: Nmar_0413 and Nmar_0414

7. Succinate:ubiquinone oxidoreductase (R02164), EC 1.3.5.1
   Succinate + Q => Fumarate + QH2  (cytoplasm)

8. (S)-Malate hydro-lyase (R01082), EC 4.2.1.2
   L-Malate <=> H2O + Fumarate  (cytoplasm)